Streptomycin biosynthesis in Pantoea agglomerans 299R
Subsystem of Pantoea_agglomerans_299R_SEED_model (roschlec/phdproject), a genome-scale metabolic model of Pantoea agglomerans 299R. It holds 7 reactions and 14 genes.
The model file names no subsystems; reactions are grouped by the subsystem or pathway that their identifiers have in BiGG, VMH, KEGG or MetaCyc, so a group may be only a fragment of its pathway.

1. dTTP:alpha-D-glucose-1-phosphate thymidylyltransferase (rxn01675_c0), EC 2.7.7.24
   Glucose-1-phosphate + TTP <=> PPi + dTDPglucose  (cytosol_0)
   Genes: fig|6666666.267997.peg.1320

2. dTDPglucose 4,6-hydro-lyase (rxn01997_c0), EC 4.2.1.46
   dTDPglucose => H2O + dTDP-4-oxo-6-deoxy-D-glucose  (cytosol_0)
   Genes: fig|6666666.267997.peg.1318 or fig|6666666.267997.peg.2360

3. dTDP-4-dehydro-6-deoxy-D-glucose 3,5-epimerase (rxn02000_c0), EC 5.1.3.13
   dTDP-4-oxo-6-deoxy-D-glucose <=> dTDP-4-oxo-L-rhamnose  (cytosol_0)
   Genes: fig|6666666.267997.peg.1321

4. dTDP-6-deoxy-L-mannose:NADP+ 4-oxidoreductase (rxn02003_c0), EC 1.1.1.133
   NADP + dTDP-rhamnose <=> NADPH + H+ + dTDP-4-oxo-L-rhamnose  (cytosol_0)
   Genes: fig|6666666.267997.peg.1319 or fig|6666666.267997.peg.1319

5. 1D myo Inositol 3 phosphate phosphohydrolase (rxn00883_c0), EC 3.1.3.25
   H2O + Inositol 3-phosphate => Phosphate + L-Inositol  (cytosol_0)
   Genes: fig|6666666.267997.peg.2480 or fig|6666666.267997.peg.323 or fig|6666666.267997.peg.3096

6. myo-Inositol:NAD+ 2-oxidoreductase (rxn00879_c0), EC 1.1.1.18
   NAD + L-Inositol <=> NADH + H+ + 2-Inosose  (cytosol_0)
   Genes: fig|6666666.267997.peg.4132 or fig|6666666.267997.peg.3888 or fig|6666666.267997.peg.4129 or fig|6666666.267997.peg.1453

7. ATP:D-glucose 6-phosphotransferase (rxn00216_c0), EC 2.7.1.1, 2.7.1.2
   ATP + D-Glucose <=> ADP + H+ + D-glucose-6-phosphate  (cytosol_0)
   Genes: fig|6666666.267997.peg.433 or fig|6666666.267997.peg.3038

Genes: fig|6666666.267997.peg.1321, fig|6666666.267997.peg.1318, fig|6666666.267997.peg.2360, fig|6666666.267997.peg.4132, fig|6666666.267997.peg.3888, fig|6666666.267997.peg.4129, fig|6666666.267997.peg.1453, fig|6666666.267997.peg.1320, fig|6666666.267997.peg.2480, fig|6666666.267997.peg.323, fig|6666666.267997.peg.3096, fig|6666666.267997.peg.433, fig|6666666.267997.peg.3038, fig|6666666.267997.peg.1319